AGORA2 Coprobacillus sp D7: Pyrimidine synthesis
Organism: Coprobacillus sp D7
24 reactions and 20 genes.

1. Carbamoyl-Phosphate Synthase (Glutamine-Hydrolysing) (CBPS), EC 6.3.5.5
   2 ATP + L-glutamine + H2O + Bicarbonate → 2 ADP + Carbamoyl phosphate + L-glutamate + 2 H+ + phosphate  (cytosol)
   Genes: 556270.3.peg.1943 and 556270.3.peg.1944 and 556270.3.peg.1945
   Rhea 18636; KEGG R00575; MetaNetX MNXR96485

2. aspartate carbamoyltransferase (ASPCT), EC 2.1.3.2
   L-aspartate + Carbamoyl phosphate → N-Carbamoyl-L-aspartate + H+ + phosphate  (cytosol)
   Genes: 556270.3.peg.2856
   Rhea 20016; KEGG R01397; MetaNetX MNXR96080

3. Dihydroorotase (DHORTS), EC 3.5.2.3
   (S)-dihydroorotate + H2O ⇌ N-Carbamoyl-L-aspartate + H+  (cytosol)
   Genes: 556270.3.peg.2857
   Rhea 24299; KEGG R01993; MetaNetX MNXR97428

4. CTP Synthase (Glutamine) (CTPS2), EC 6.3.4.2
   ATP + L-glutamine + H2O + UTP → ADP + CTP + L-glutamate + 2 H+ + phosphate  (cytosol)
   Genes: 556270.3.peg.1918
   Rhea 26429; KEGG R00573; MetaNetX MNXR96945

5. dihydoorotic acid dehydrogenase (quinone8) (DHORD2), EC 1.3.5.2
   (S)-dihydroorotate + Ubiquinone-8 → Orotate + Ubiquinol-8  (cytosol)
   Genes: 556270.3.peg.2745 and 556270.3.peg.2858 and 556270.3.peg.2859
   MetaNetX MNXR68704

6. Orotidine-5-phosphate pyrophosphate phosphoribosyltransferase (OROTPT), EC 2.4.2.10
   Orotate + 5-Phospho-alpha-D-ribose 1-diphosphate → Orotidine 5-phosphate + Diphosphate  (cytosol)
   Genes: 556270.3.peg.1391
   MetaNetX MNXR69599

7. Orotidine-5-Phosphate Decarboxylase (OMPDC), EC 4.1.1.23
   H+ + Orotidine 5-phosphate → CO2 + UMP  (cytosol)
   Genes: 556270.3.peg.1390
   Rhea 11599; KEGG R00965; MetaNetX MNXR102190

8. dihydroorotic acid (menaquinone-8) (DHORD5), EC 1.3.5.2
   (S)-dihydroorotate + Menaquinone 8 → Menaquinol 8 + Orotate  (cytosol)
   Genes: 556270.3.peg.2745 and 556270.3.peg.2858 and 556270.3.peg.2859
   MetaNetX MNXR26702

9. (S)-Dihydroorotateoxygen oxidoreductase (DHORDi), EC 1.3.3.1
   (S)-dihydroorotate + O2 → Hydrogen peroxide + Orotate  (cytosol)
   Genes: 556270.3.peg.2745 and 556270.3.peg.2858 and 556270.3.peg.2859
   MetaNetX MNXR1569

10. Uridine Kinase (ATP:Uridine) (URIK1), EC 2.7.1.213, 2.7.1.48
   ATP + Uridine → ADP + H+ + UMP  (cytosol)
   Genes: 556270.3.peg.1420 or 556270.3.peg.2337
   KEGG R00964; MetaNetX MNXR105162

11. cytidine kinase (dCTP:Cytidine) (URIK10), EC 2.7.1.48
   Cytidine + dCTP → CMP + dCDP + H+  (cytosol)
   Genes: 556270.3.peg.1420
   MetaNetX MNXR73903

12. cytidine kinase (dUTP:Cytidine) (URIK11), EC 2.7.1.48
   Cytidine + dUTP → CMP + dUDP + H+  (cytosol)
   Genes: 556270.3.peg.1420
   MetaNetX MNXR73904

13. cytidine kinase (dATP:Cytidine) (URIK12), EC 2.7.1.48
   Cytidine + dATP → CMP + dADP + H+  (cytosol)
   Genes: 556270.3.peg.1420
   MetaNetX MNXR59265

14. cytidine kinase (dGTP:Cytidine) (URIK13), EC 2.7.1.48
   Cytidine + dGTP → CMP + dGDP + H+  (cytosol)
   Genes: 556270.3.peg.1420
   MetaNetX MNXR73843

15. cytidine kinase (dTTP:Cytidine) (URIK14), EC 2.7.1.48
   Cytidine + dTTP → CMP + dTDP + H+  (cytosol)
   Genes: 556270.3.peg.1420
   MetaNetX MNXR73844

16. uridine kinase (GTP:Uridine) (URIK2), EC 2.7.1.48
   GTP + Uridine → GDP + H+ + UMP  (cytosol)
   Genes: 556270.3.peg.1420 or 556270.3.peg.2337
   KEGG R00968; MetaNetX MNXR105163

17. uridine kinase (ITP:Uridine) (URIK3), EC 2.7.1.48
   ITP(3-) + Uridine → H+ + IDP(3-) + UMP  (cytosol)
   Genes: 556270.3.peg.1420 or 556270.3.peg.2337
   KEGG R00970; MetaNetX MNXR105164

18. uridine kinase (UTP:Uridine) (URIK4), EC 2.7.1.48
   Uridine + UTP → H+ + UDP + UMP  (cytosol)
   Genes: 556270.3.peg.1420
   MetaNetX MNXR73712

19. uridine kinase (dCTP:Uridine) (URIK5), EC 2.7.1.48
   dCTP + Uridine → dCDP + H+ + UMP  (cytosol)
   Genes: 556270.3.peg.1420
   MetaNetX MNXR73895

20. uridine kinase (dUTP:Uridine) (URIK6), EC 2.7.1.48
   dUTP + Uridine → dUDP + H+ + UMP  (cytosol)
   Genes: 556270.3.peg.1420
   MetaNetX MNXR73896

21. uridine kinase (dATP:Uridine) (URIK7), EC 2.7.1.48
   dATP + Uridine → dADP + H+ + UMP  (cytosol)
   Genes: 556270.3.peg.1420
   MetaNetX MNXR59266

22. uridine kinase (dGTP:Uridine) (URIK8), EC 2.7.1.48
   dGTP + Uridine → dGDP + H+ + UMP  (cytosol)
   Genes: 556270.3.peg.1420
   MetaNetX MNXR73814

23. uridine kinase (dTTP:Uridine) (URIK9), EC 2.7.1.48
   dTTP + Uridine → dTDP + H+ + UMP  (cytosol)
   Genes: 556270.3.peg.1420
   MetaNetX MNXR73845

24. yUMP synthetase (YUMPS), EC 4.2.1.70
   alpha-D-Ribose 5-phosphate + uracil ⇌ H2O + Pseudouridine 5-phosphate  (cytosol)
   Genes: (556270.3.peg.106 and 556270.3.peg.1263 and 556270.3.peg.1405 and 556270.3.peg.2073) or (556270.3.peg.1263 and 556270.3.peg.1405 and 556270.3.peg.2073 and 556270.3.peg.3323) or (556270.3.peg.1495 and 556270.3.peg.2695)
   MetaNetX MNXR70083